# Nucleotide metabolism - Niabella insulamsoli
KEGG pathway nij01232
Organism: Niabella insulamsoli (Prokaryotes > Bacteria > Bacteroidota > Niabella)
Genes are placed on KEGG's reference pathway by orthology. The organism may not use every step.
Only part of this genome's gene assignments is listed here.
Class: Pathway map

Reactions
dUTP => dUMP. dUTP + H2O <=> dUMP + Diphosphate (R02100, EC 3.6.1.23). Catalysed by dUTP diphosphatase: dut (ABDK00_003675).
IMP => Inosine. IMP + H2O <=> Inosine + Orthophosphate (R01126, EC 3.1.3.5). Catalysed by 5'/3'-nucleotidase: surE (ABDK00_002975).
AMP => Adenosine. AMP + H2O <=> Adenosine + Orthophosphate (R00183, EC 3.1.3.5). Catalysed by 5'/3'-nucleotidase: surE.
N6-(1,2-Dicarboxyethyl)-AMP => AMP. N6-(1,2-Dicarboxyethyl)-AMP <=> Fumarate + AMP (R01083, EC 4.3.2.2). Catalysed by adenylosuccinate lyase: purB (ABDK00_015210).
Xanthosine 5'-phosphate => GMP. ATP + Xanthosine 5'-phosphate + Ammonia <=> AMP + Diphosphate + GMP (R01230, EC 6.3.5.2). Catalysed by GMP synthase (glutamine-hydrolysing): guaA (ABDK00_017345).
Xanthosine 5'-phosphate => GMP. ATP + Xanthosine 5'-phosphate + L-Glutamine + H2O <=> AMP + Diphosphate + GMP + L-Glutamate (R01231, EC 6.3.5.2). Catalysed by GMP synthase (glutamine-hydrolysing): guaA.
UMP <=> UDP. ATP + UMP <=> ADP + UDP (R00158, EC 2.7.4.22). Catalysed by uridylate kinase: pyrH (ABDK00_002335).
GMP => Guanosine. GMP + H2O <=> Guanosine + Orthophosphate (R01227, EC 3.1.3.5). Catalysed by 5'/3'-nucleotidase: surE.
Adenine => Hypoxanthine. Adenine + H2O <=> Hypoxanthine + Ammonia (R01244, EC 3.5.4.2). Catalysed by adenine deaminase: ade (ABDK00_015350).
Hypoxanthine => IMP. IMP + Diphosphate <=> Hypoxanthine + 5-Phospho-alpha-D-ribose 1-diphosphate (R01132, EC 2.4.2.8). Catalysed by hypoxanthine phosphoribosyltransferase: hpt (ABDK00_011925).
Deoxyguanosine => dGMP. ATP + Deoxyguanosine <=> ADP + dGMP (R01967, EC 2.7.1.113). Catalysed by deoxyguanosine kinase: ABDK00_005785.
dGMP => Deoxyguanosine. dGMP + H2O <=> Deoxyguanosine + Orthophosphate (R01968, EC 3.1.3.5). Catalysed by 5'/3'-nucleotidase: surE.
Guanine => GMP. GMP + Diphosphate <=> Guanine + 5-Phospho-alpha-D-ribose 1-diphosphate (R01229, EC 2.4.2.8). Catalysed by hypoxanthine phosphoribosyltransferase: hpt.
Uracil => UMP. UMP + Diphosphate <=> Uracil + 5-Phospho-alpha-D-ribose 1-diphosphate (R00966, EC 2.4.2.9). Catalysed by uracil phosphoribosyltransferase: upp (ABDK00_004445).
UMP => Uridine. UMP + H2O <=> Uridine + Orthophosphate (R00963, EC 3.1.3.5). Catalysed by 5'/3'-nucleotidase: surE.
CMP => Cytidine. CMP + H2O <=> Cytidine + Orthophosphate (R00511, EC 3.1.3.5). Catalysed by 5'/3'-nucleotidase: surE.
CMP <=> CDP. ATP + CMP <=> ADP + CDP (R00512, EC 2.7.4.25). Catalysed by CMP/dCMP kinase: cmk (ABDK00_011595).
Cytidine => Uridine. Cytidine + H2O <=> Uridine + Ammonia (R01878, EC 3.5.4.5). Catalysed by cytidine deaminase: ABDK00_009940.
dUMP => Deoxyuridine. dUMP + H2O <=> Deoxyuridine + Orthophosphate (R02102, EC 3.1.3.5). Catalysed by 5'/3'-nucleotidase: surE.
dCMP => Deoxycytidine. dCMP + H2O <=> Deoxycytidine + Orthophosphate (R01664, EC 3.1.3.5). Catalysed by 5'/3'-nucleotidase: surE.
dCMP <=> dCDP. ATP + dCMP <=> ADP + dCDP (R01665, EC 2.7.4.25). Catalysed by CMP/dCMP kinase: cmk.
Deoxycytidine => Deoxyuridine. Deoxycytidine + H2O <=> Deoxyuridine + Ammonia (R02485, EC 3.5.4.5). Catalysed by cytidine deaminase: ABDK00_009940.
dTMP => Thymidine. dTMP + H2O <=> Thymidine + Orthophosphate (R01569, EC 3.1.3.5). Catalysed by 5'/3'-nucleotidase: surE.
Xanthine => Xanthosine 5'-phosphate. Xanthosine 5'-phosphate + Diphosphate <=> Xanthine + 5-Phospho-alpha-D-ribose 1-diphosphate (R02142, EC 2.4.2.8). Catalysed by hypoxanthine phosphoribosyltransferase: hpt.
Xanthosine 5'-phosphate => Xanthosine. Xanthosine 5'-phosphate + H2O <=> Xanthosine + Orthophosphate (R02719, EC 3.1.3.5). Catalysed by 5'/3'-nucleotidase: surE.
XTP => Xanthosine 5'-phosphate. XTP + H2O <=> Xanthosine 5'-phosphate + Diphosphate (R02720, EC 3.6.1.66). Catalysed by XTP/dITP diphosphohydrolase: rdgB (ABDK00_004935).
dITP => 2'-Deoxyinosine 5'-phosphate. dITP + H2O <=> 2'-Deoxyinosine 5'-phosphate + Diphosphate (R03531, EC 3.6.1.66). Catalysed by XTP/dITP diphosphohydrolase: rdgB.
2'-Deoxyinosine 5'-phosphate => Deoxyinosine. 2'-Deoxyinosine 5'-phosphate + H2O <=> Deoxyinosine + Orthophosphate (R12958, EC 3.1.3.5). Catalysed by 5'/3'-nucleotidase: surE.
dAMP => Deoxyadenosine. dAMP + H2O <=> Deoxyadenosine + Orthophosphate (R02088, EC 3.1.3.5). Catalysed by 5'/3'-nucleotidase: surE.

Modules complete in this genome
Adenine ribonucleotide biosynthesis, IMP => ADP,ATP (M00049)
